C_beijerinckii_13821 (DriesClose/Validation-PaRMMoSaHN): L-lyxose degradation
Organism: an organism or community that the file does not name
4 reactions and 5 genes.

- ATP + L-Lyxulose => H+ + ADP + L-Xylulose 5-phosphate in the cytosol. ATP:L-xylulose 5-phosphotransferase (EC 2.7.1.53), encoded by EGBHEG_03090.
- L-ribulose-5-phosphate <=> L-Xylulose 5-phosphate in the cytosol. L-ribulose-5-phosphate 3-epimerase (EC 5.1.3.22), encoded by EGBHEG_09655.
- L-ribulose-5-phosphate <=> D-Xylulose5-phosphate in the cytosol. L-ribulose-5-phosphate 4-epimerase (EC 5.1.3.4), encoded by EGBHEG_09045 or EGBHEG_09650 or EGBHEG_25685.
- ATP + 3-Dehydro-L-gulonate => H+ + ADP + 3-keto-L-gulonate-6-phosphate in the cytosol. ATP:3-dehydro-L-gulonate 6-phosphotransferase (EC 2.7.1.53), encoded by EGBHEG_03090.

Genes: EGBHEG_03090, EGBHEG_09655, EGBHEG_09045, EGBHEG_09650, EGBHEG_25685